One subsystem of Model Exported from COBRA Toolbox (emilpaulitz/PCM), a genome-scale metabolic model of an organism or community that the file does not name: 20 reactions.

reaction | equation | compartment | EC | gene rule | PMID
PigmentPool (biomass) | 0.1305 beta-Carotene + [PR010401] Chlorophyll_a + 0.3212 [PR010401] Chlorophyll_b + 0.1 (3Z)-Phytochromobilin + 0.0112 Zeaxanthin + 0.0112 Antheraxanthin + 0.1497 Lutein + 0.0596 neoxanthin + 0.0112 Violaxanthin + 0.1 epsilon-Carotene + 0.1 7,8-Dihydro-beta-carotene → Pigments | chloroplast | - | - | -
BiomassRxn (biomass) | 5 H2O, water + 10 Adenosine 5-triphosphate + 6 NADPH + 2.5 O2, oxygen + Glucose + 5 H+, proton + Lipid + NAD+ + Nucleotides lump metabolite + Secondary metabolites and precursors prod. in chloroplast + Pigments + Proteins + Starch, X+5 glucose units → 5 NADP+ + 10 Adenosine 5-diphosphate + 10 Orthophosphate | chloroplast | - | - | -
ProteinPool (biomass) | 0.301 L-Alanyl-tRNA + 0.225 L-Lysyl-tRNA + 0.377 L-Leucyl-tRNA + 0.262 L-Arginyl-tRNA(Arg) + 0.147 Glutaminyl-tRNA + 0.267 Glycyl-tRNA(Gly) + 0.094 L-Methionyl-tRNA + 0.341 L-Seryl-tRNA(Ser) + 0.257 L-Valyl-tRNA(Val) + 0.122 L-Prolyl-tRNA(Pro) + 0.105 L-Tyrosyl-tRNA(Tyr) + 0.209 L-Aspartyl-tRNA(Asp) + 0.252 L-Glutamyl-tRNA(Glu) + 0.094 L-Histidyl-tRNA(His) + 0.192 L-Threonyl-tRNA(Thr) + 0.073 L-Cysteinyl-tRNA(Cys) + 0.194 L-Isoleucyl-tRNA(Ile) + 0.162 L-Asparaginyl-tRNA(Asn) + 0.156 L-Phenylalanyl-tRNA(Phe) + 0.502 L-Tryptophanyl-tRNA(Trp) → 0.105 tRNA(Tyr) + 0.301 tRNA(Ala) + 0.262 tRNA(Arg) + 0.162 tRNA(Asn) + 0.209 tRNA(Asp) + 0.073 tRNA(Cys) + 0.147 tRNA(Gln) + 0.267 tRNA(Gly) + 0.094 tRNA(His) + 0.194 tRNA(Ile) + 0.377 tRNA(Leu) + 0.225 tRNA(Lys) + 0.094 tRNA(Met) + 0.156 tRNA(Phe) + 0.122 tRNA(Pro) + 0.341 tRNA(Ser) + 0.192 tRNA(Thr) + 0.502 tRNA(Trp) + 0.257 tRNA(Val) + Proteins + 0.252 tRNA(Glu) | chloroplast | - | - | -
ATP pyrophosphohydrolase | H2O, water + Adenosine 5-triphosphate + 0.44804 prot_standard → Adenosine 5-monophosphate + Diphosphate, Pyrophosphate + H+, proton | chloroplast | 3.1.4.1, 3.6.1.8, 3.6.1.9 | - | -
NADPH:NAD+ oxidoreductase | NADPH + NAD+ + 0.44804 prot_standard → NADH + NADP+ | chloroplast | 1.6.1.1, 1.6.1.2, 1.6.1.3 | - | -
NADPH:NAD+ oxidoreductase (reversible) | NADH + NADP+ + 0.44804 prot_standard → NADPH + NAD+ | chloroplast | 1.6.1.1, 1.6.1.2, 1.6.1.3 | - | -
Convert general glucose to alpha-glucose | Glucose + 0.44804 prot_standard → alpha-D-Glucose | chloroplast | - | - | -
Convert general glucose to beta-glucose | Glucose + 0.44804 prot_standard → beta-D-Glucose | chloroplast | - | - | -
Pool for B6 vitamers | Pyridoxal phosphate + Pyridoxal + Pyridoxine + Pyridoxamine + Pyridoxine phosphate + Pyridoxamine phosphate → B6 vitamers | chloroplast | - | - | -
Pool for B6 vitamers (reversible) | B6 vitamers → Pyridoxal phosphate + Pyridoxal + Pyridoxine + Pyridoxamine + Pyridoxine phosphate + Pyridoxamine phosphate | chloroplast | - | - | -
precursorPool (biomass) | B6 vitamers [chloroplast] + 0.1 FAD; Flavin adenine dinucleotide [chloroplast] + 0.1 Glutathione [chloroplast] + 0.1 FMN; Riboflavin-5-phosphate [chloroplast] + 0.1 5,6,7,8-Tetrahydrofolate [chloroplast] + 0.1 Riboflavin [cytosol] + 0.1 Geranyl_diphosphate [chloroplast] + 0.1 Geranylgeranyl_diphosphate [chloroplast] + 0.1 4-Aminobenzoate; p-ABA [cytosol] + 0.1 Isochorismate [cytosol] + 0.1 Thiamin monophosphate [chloroplast] + 0.1 Phylloquinone [chloroplast] + 0.1 alpha-Tocopherol [cytosol] + 0.1 Tetrahydropteroyltri-L-glutamate [chloroplast] + 0.1 S-Sulfo-L-cysteine [chloroplast] + 0.1 ent-Kaurene [cytosol] + 0.1 Strigol [cytosol] + 0.1 Plastoquinone-9 [chloroplast] + 0.1 Xanthoxin [cytosol] + 0.1 trans-Zeatin riboside [cytosol] + 0.1 Isoprene [chloroplast] + 0.1 Melatonin precursor export pseudo metabolite [chloroplast] → Secondary metabolites and precursors prod. in chloroplast [chloroplast] | several | - | - | -
precursorPool (biomass) (reversible) | Secondary metabolites and precursors prod. in chloroplast [chloroplast] → B6 vitamers [chloroplast] + 0.1 FAD; Flavin adenine dinucleotide [chloroplast] + 0.1 Glutathione [chloroplast] + 0.1 FMN; Riboflavin-5-phosphate [chloroplast] + 0.1 5,6,7,8-Tetrahydrofolate [chloroplast] + 0.1 Riboflavin [cytosol] + 0.1 Geranyl_diphosphate [chloroplast] + 0.1 Geranylgeranyl_diphosphate [chloroplast] + 0.1 4-Aminobenzoate; p-ABA [cytosol] + 0.1 Isochorismate [cytosol] + 0.1 Thiamin monophosphate [chloroplast] + 0.1 Phylloquinone [chloroplast] + 0.1 alpha-Tocopherol [cytosol] + 0.1 Tetrahydropteroyltri-L-glutamate [chloroplast] + 0.1 S-Sulfo-L-cysteine [chloroplast] + 0.1 ent-Kaurene [cytosol] + 0.1 Strigol [cytosol] + 0.1 Plastoquinone-9 [chloroplast] + 0.1 Xanthoxin [cytosol] + 0.1 trans-Zeatin riboside [cytosol] + 0.1 Isoprene [chloroplast] + 0.1 Melatonin precursor export pseudo metabolite [chloroplast] | several | - | - | -
nucelotidePool (biomass) | 0.31 dATP + 0.18 dGTP + 0.19 dCTP + 0.16 dTTP + 0.16 dUTP → Nucleotides lump metabolite | chloroplast | - | - | -
nucelotidePool (biomass) (reversible) | Nucleotides lump metabolite → 0.31 dATP + 0.18 dGTP + 0.19 dCTP + 0.16 dTTP + 0.16 dUTP | chloroplast | - | - | -
Magnesium Exchange | Magnesium_cation [cytosol] → Magnesium_cation [chloroplast] | several | - | - | -
Magnesium Exchange (reversible) | Magnesium_cation [chloroplast] → Magnesium_cation [cytosol] | several | - | - | -
Boundary reactions, chloroplast, leaves the system: H2O, water; H+, proton; beta-Ionone; (2E,4E,6E)-7-Hydroxy-4-methylhepta-2,4,6-trienal.

Subsystem: pseudo reaction